Transport, Inner Membrane in an organism or community that the file does not name
Subsystem of JX_bin_10_pep (JianfengLiu1/Biohydrogen_GEMs_iMeta), a genome-scale metabolic model of an organism or community that the file does not name. It holds 56 reactions and 23 genes.
The model file names no subsystems; reactions are grouped by the subsystem or pathway that their identifiers have in BiGG, VMH, KEGG or MetaCyc, so a group may be only a fragment of its pathway.

- 1,2-Diacyl-sn-glycerol (ditetradecanoyl, n-C14:0) [periplasm] → 1,2-Diacyl-sn-glycerol (ditetradecanoyl, n-C14:0) [cytosol]. 1,2 diacylglycerol transport via flipping (periplasm to cytoplasm, n-C14:0), no gene assigned.
- 1,2-Diacyl-sn-glycerol (dihexadecanoyl, n-C16:0) [periplasm] → 1,2-Diacyl-sn-glycerol (dihexadecanoyl, n-C16:0) [cytosol]. 1,2 diacylglycerol transport via flipping (periplasm to cytoplasm, n-C16:0), no gene assigned.
- 1,2-Diacyl-sn-glycerol (dioctadecanoyl, n-C18:0) [periplasm] → 1,2-Diacyl-sn-glycerol (dioctadecanoyl, n-C18:0) [cytosol]. 1,2 diacylglycerol transport via flipping (periplasm to cytoplasm, n-C18:0), no gene assigned.
- 1,2-Diacyl-sn-glycerol (dioctadec-11-enoyl, n-C18:1) [periplasm] → 1,2-Diacyl-sn-glycerol (dioctadec-11-enoyl, n-C18:1) [cytosol]. 1,2 diacylglycerol transport via flipping (periplasm to cytoplasm, n-C18:1), no gene assigned.
- 2-hexadec-9-enoyl-sn-glycerol 3-phosphate [periplasm] → 2-hexadec-9-enoyl-sn-glycerol 3-phosphate [cytosol]. 2-Acyl-sn-glycero-3-phosphatidate (n-C16:1) transporter via facilitated diffusion (periplasm), no gene assigned.
- 2-Acyl-sn-glycero-3-phosphoglycerol (n-C18:1) [periplasm] → 2-Acyl-sn-glycero-3-phosphoglycerol (n-C18:1) [cytosol]. 2-Acyl-sn-glycero-3-phosphoglycerol (n-C18:1) transporter via facilitated diffusion (periplasm), no gene assigned.
- Adenine [periplasm] + H+ [periplasm] → Adenine [cytosol] + H+ [cytosol]. Adenine transport via proton symport (reversible) (periplasm), encoded by JX_bin_10_GM000430.
- D-Alanyl-D-alanine [periplasm] + ATP [cytosol] + H2O [cytosol] → ADP [cytosol] + D-Alanyl-D-alanine [cytosol] + H+ [cytosol] + Phosphate [cytosol]. D-alanyl-D-alanine (DalaDala) transport via ABC system (periplasm), encoded by JX_bin_10_GM000919 or (JX_bin_10_GM000294 and JX_bin_10_GM000919).
- Cellobiose [extracellular space] + Phosphoenolpyruvate [cytosol] → 6-Phospho-beta-D-glucosyl-(1,4)-D-glucose [cytosol] + Pyruvate [cytosol]. Cellobiose transport via PEPPyr PTS, encoded by JX_bin_10_GM000774.
- ATP [cytosol] + Cys Gly [periplasm] + H2O [cytosol] → ADP [cytosol] + Cys Gly [cytosol] + H+ [cytosol] + Phosphate [cytosol]. L-Cysteinylglycine (Cys-Gly) transport via ABC system (periplasm), encoded by JX_bin_10_GM000919 or (JX_bin_10_GM000294 and JX_bin_10_GM000919).
- CO2 [periplasm] ⇌ CO2 [cytosol]. CO2 transporter via diffusion (periplasm), spontaneous (no gene).
- ATP [cytosol] + Copper [periplasm] + H2O [cytosol] → ADP [cytosol] + Copper [cytosol] + H+ [cytosol] + Phosphate [cytosol]. Copper transport via ABC system (periplasm) (EC 3.6.3.4), no gene assigned.
- Carbon monoxide [periplasm] ⇌ Carbon monoxide [cytosol]. Co transport via diffusion (periplasm to cytosol), spontaneous (no gene).
- D-Alanine [periplasm] + H+ [periplasm] → D-Alanine [cytosol] + H+ [cytosol]. D-alanine transport in via proton symport (periplasm), no gene assigned.
- Meso-2,6-Diaminoheptanedioate [periplasm] + ATP [cytosol] + H2O [cytosol] → Meso-2,6-Diaminoheptanedioate [cytosol] + ADP [cytosol] + H+ [cytosol] + Phosphate [cytosol]. M-diaminopimelic acid ABC transport (periplasm), no gene assigned.
- Flavin adenine dinucleotide oxidized [cytosol] → Flavin adenine dinucleotide oxidized [periplasm]. FAD transporter, periplasm, encoded by JX_bin_10_GM000135.
- Formaldehyde [periplasm] ⇌ Formaldehyde [cytosol]. Formaldehyde transport via diffusion (periplasm), spontaneous (no gene).
- D-Fructose [periplasm] + Phosphoenolpyruvate [cytosol] → D-Fructose 6-phosphate [cytosol] + Pyruvate [cytosol]. Fructose transport via PEP:Pyr PTS (f6p generating) (periplasm), encoded by JX_bin_10_GM000335.
- D-Fructose [periplasm] + Phosphoenolpyruvate [cytosol] → D-Fructose 1-phosphate [cytosol] + Pyruvate [cytosol]. D-fructose transport via PEP:Pyr PTS (periplasm), encoded by JX_bin_10_GM000335.
- ATP [cytosol] + D-Galactose [periplasm] + H2O [cytosol] → ADP [cytosol] + D-Galactose [cytosol] + H+ [cytosol] + Phosphate [cytosol]. D-galactose transport via ABC system (periplasm) (EC 3.6.3.17), encoded by JX_bin_10_GM000492 or (JX_bin_10_GM000602 and JX_bin_10_GM000605 and JX_bin_10_GM000606) or (JX_bin_10_GM000604 and JX_bin_10_GM000605 and JX_bin_10_GM000606) or (JX_bin_10_GM000602 and JX_bin_10_GM000604 and JX_bin_10_GM000605 and JX_bin_10_GM000606).
- ATP [cytosol] + D-Glucose [periplasm] + H2O [cytosol] → ADP [cytosol] + D-Glucose [cytosol] + H+ [cytosol] + Phosphate [cytosol]. D-glucose transport via ABC system (periplasm) (EC 3.6.3.17), encoded by JX_bin_10_GM000492.
- D-Glucose [periplasm] + Phosphoenolpyruvate [cytosol] → D-Glucose 6-phosphate [cytosol] + Pyruvate [cytosol]. D-glucose transport via PEP:Pyr PTS (periplasm), encoded by JX_bin_10_GM000335.
- ATP [cytosol] + L-Glutamate [periplasm] + H2O [cytosol] → ADP [cytosol] + L-Glutamate [cytosol] + H+ [cytosol] + Phosphate [cytosol]. L-glutamate transport via ABC system (periplasm) (EC 3.6.3.21), encoded by JX_bin_10_GM000799.
- ATP [cytosol] + Glycerol 3-phosphate [periplasm] + H2O [cytosol] → ADP [cytosol] + Glycerol 3-phosphate [cytosol] + H+ [cytosol] + Phosphate [cytosol]. Sn-Glycerol 3-phosphate transport via ABC system (periplasm) (EC 3.6.3.20), encoded by JX_bin_10_GM000199.
- Glycerol [cytosol] ⇌ Glycerol [periplasm]. Glycerol transport via channel (periplasm), spontaneous (no gene).
- ATP [cytosol] + Reduced glutathione [cytosol] + H2O [cytosol] → ADP [cytosol] + Reduced glutathione [periplasm] + H+ [cytosol] + Phosphate [cytosol]. Glutathione export via ABC system (cytoplasm to periplasm), encoded by JX_bin_10_GM000299 or JX_bin_10_GM000706.
- H2O [periplasm] ⇌ H2O [cytosol]. H2O transport via diffusion (periplasm), spontaneous (no gene).
- Hydrogen [periplasm] ⇌ Hydrogen [cytosol]. Hydrogen transport diffusion (periplasm), spontaneous (no gene).
- H+ [periplasm] + Lactose [cytosol] → H+ [cytosol] + Lactose [periplasm]. Lactose transport via proton aniport (periplasm), no gene assigned.
- ATP [cytosol] + H2O [cytosol] + L-Leucine [periplasm] → ADP [cytosol] + H+ [cytosol] + L-Leucine [cytosol] + Phosphate [cytosol]. L-leucine transport via ABC system (periplasm), encoded by JX_bin_10_GM000799.
- Methanol [periplasm] ⇌ Methanol [cytosol]. Methanol reversible transport via diffusion (periplasm), spontaneous (no gene).
- Potassium [cytosol] + Ammonium [periplasm] → Potassium [periplasm] + Ammonium [cytosol]. Ammonium transport out via K+ antiport (periplasm), no gene assigned.
- ATP [cytosol] + H2O [cytosol] + 1,2-didodecanoyl-sn-glycerol 3-phosphate [cytosol] → ADP [cytosol] + H+ [cytosol] + 1,2-didodecanoyl-sn-glycerol 3-phosphate [periplasm] + Phosphate [cytosol]. Phosphatidate transport via ABC system (n-C12:0, periplasm), encoded by JX_bin_10_GM000105 or JX_bin_10_GM000705 or JX_bin_10_GM000706.
- ATP [cytosol] + H2O [cytosol] + 1,2-ditetradecanoyl-sn-glycerol 3-phosphate [cytosol] → ADP [cytosol] + H+ [cytosol] + 1,2-ditetradecanoyl-sn-glycerol 3-phosphate [periplasm] + Phosphate [cytosol]. Phosphatidate transport via ABC system (n-C14:0, periplasm), encoded by JX_bin_10_GM000105 or JX_bin_10_GM000705 or JX_bin_10_GM000706.
- ATP [cytosol] + H2O [cytosol] + 1,2-dihexadecanoyl-sn-glycerol 3-phosphate [cytosol] → ADP [cytosol] + H+ [cytosol] + 1,2-dihexadecanoyl-sn-glycerol 3-phosphate [periplasm] + Phosphate [cytosol]. Phosphatidate transport via ABC system (n-C16:0, periplasm), encoded by JX_bin_10_GM000105 or JX_bin_10_GM000705 or JX_bin_10_GM000706.
- ATP [cytosol] + H2O [cytosol] + 1,2-dihexadec-9-enoyl-sn-glycerol 3-phosphate [cytosol] → ADP [cytosol] + H+ [cytosol] + 1,2-dihexadec-9-enoyl-sn-glycerol 3-phosphate [periplasm] + Phosphate [cytosol]. Phosphatidate transport via ABC system (n-C16:1, periplasm), encoded by JX_bin_10_GM000105 or JX_bin_10_GM000705 or JX_bin_10_GM000706.
- ATP [cytosol] + H2O [cytosol] + 1,2-dioctadecanoyl-sn-glycerol 3-phosphate [cytosol] → ADP [cytosol] + H+ [cytosol] + 1,2-dioctadecanoyl-sn-glycerol 3-phosphate [periplasm] + Phosphate [cytosol]. Phosphatidate transport via ABC system (n-C18:0, periplasm), encoded by JX_bin_10_GM000105 or JX_bin_10_GM000705 or JX_bin_10_GM000706.
- ATP [cytosol] + H2O [cytosol] + 1,2-dioctadec-11-enoyl-sn-glycerol 3-phosphate [cytosol] → ADP [cytosol] + H+ [cytosol] + 1,2-dioctadec-11-enoyl-sn-glycerol 3-phosphate [periplasm] + Phosphate [cytosol]. Phosphatidate transport via ABC system (n-C18:1, periplasm), encoded by JX_bin_10_GM000105 or JX_bin_10_GM000705 or JX_bin_10_GM000706.
- ATP [cytosol] + H2O [cytosol] + Phosphatidylethanolamine (dihexadec-9enoyl, n-C16:1) [cytosol] → ADP [cytosol] + H+ [cytosol] + Phosphatidylethanolamine (dihexadec-9enoyl, n-C16:1) [periplasm] + Phosphate [cytosol]. Phosphatidylethanolamine transport via ABC system (n-C16:1, periplasm), encoded by JX_bin_10_GM000105 or JX_bin_10_GM000705 or JX_bin_10_GM000706.
- ATP [cytosol] + H2O [cytosol] + Phosphatidylglycerol (dihexadecanoyl, n-C16:0) [cytosol] → ADP [cytosol] + H+ [cytosol] + Phosphatidylglycerol (dihexadecanoyl, n-C16:0) [periplasm] + Phosphate [cytosol]. Phosphatidylglycerol transport via ABC system (n-C16:0, periplasm), encoded by JX_bin_10_GM000105 or JX_bin_10_GM000705 or JX_bin_10_GM000706.
- ATP [cytosol] + H2O [cytosol] + Phosphatidylglycerol (dihexadec-9-enoyl, n-C16:1) [cytosol] → ADP [cytosol] + H+ [cytosol] + Phosphatidylglycerol (dihexadec-9-enoyl, n-C16:1) [periplasm] + Phosphate [cytosol]. Phosphatidylglycerol transport via ABC system (n-C16:1, periplasm), encoded by JX_bin_10_GM000105 or JX_bin_10_GM000705 or JX_bin_10_GM000706.
- ATP [cytosol] + H2O [cytosol] + Phosphatidylglycerol (dioctadecanoyl, n-C18:0) [cytosol] → ADP [cytosol] + H+ [cytosol] + Phosphatidylglycerol (dioctadecanoyl, n-C18:0) [periplasm] + Phosphate [cytosol]. Phosphatidylglycerol transport via ABC system (n-C18:0, periplasm), encoded by JX_bin_10_GM000105 or JX_bin_10_GM000705 or JX_bin_10_GM000706.
- ATP [cytosol] + H2O [cytosol] + Phosphatidylglycerol (dioctadec-11-enoyl, n-C18:1) [cytosol] → ADP [cytosol] + H+ [cytosol] + Phosphatidylglycerol (dioctadec-11-enoyl, n-C18:1) [periplasm] + Phosphate [cytosol]. Phosphatidylglycerol transport via ABC system (n-C18:1, periplasm), encoded by JX_bin_10_GM000105 or JX_bin_10_GM000705 or JX_bin_10_GM000706.
- ATP [cytosol] + H2O [cytosol] + Phosphatidylglycerophosphate (dihexadec-9-enoyl, n-C16:1) [cytosol] → ADP [cytosol] + H+ [cytosol] + Phosphatidylglycerophosphate (dihexadec-9-enoyl, n-C16:1) [periplasm] + Phosphate [cytosol]. Phosphatidylglycerophosphate transport via ABC system (n-C16:1, periplasm), encoded by JX_bin_10_GM000105 or JX_bin_10_GM000705 or JX_bin_10_GM000706.
- ATP [cytosol] + H2O [cytosol] + Phosphatidylglycerophosphate (dioctadecanoyl, n-C18:0) [cytosol] → ADP [cytosol] + H+ [cytosol] + Phosphatidylglycerophosphate (dioctadecanoyl, n-C18:0) [periplasm] + Phosphate [cytosol]. Phosphatidylglycerophosphate transport via ABC system (n-C18:0, periplasm), encoded by JX_bin_10_GM000105 or JX_bin_10_GM000705 or JX_bin_10_GM000706.
- ATP [cytosol] + H2O [cytosol] + Phosphatidylglycerophosphate (dioctadec-11-enoyl, n-C18:1) [cytosol] → ADP [cytosol] + H+ [cytosol] + Phosphatidylglycerophosphate (dioctadec-11-enoyl, n-C18:1) [periplasm] + Phosphate [cytosol]. Phosphatidylglycerophosphate transport via ABC system (n-C18:1, periplasm), encoded by JX_bin_10_GM000105 or JX_bin_10_GM000705 or JX_bin_10_GM000706.
- 3 Sodium [periplasm] + Phosphate [periplasm] → 3 Sodium [cytosol] + Phosphate [cytosol]. Phosphate transport in via three Na+ symporter (periplasm), encoded by JX_bin_10_GM000873.
- ATP [cytosol] + H2O [cytosol] + Putrescine [periplasm] → ADP [cytosol] + H+ [cytosol] + Phosphate [cytosol] + Putrescine [cytosol]. Putrescine transport via ABC system (periplasm) (EC 3.6.3.31), encoded by JX_bin_10_GM000967.
- H+ [periplasm] + Uracil [periplasm] → H+ [cytosol] + Uracil [cytosol]. Uracil transport in via proton symport (periplasm), encoded by JX_bin_10_GM000688.
- ATP [cytosol] + H2O [cytosol] + L-Valine [periplasm] → ADP [cytosol] + H+ [cytosol] + Phosphate [cytosol] + L-Valine [cytosol]. L-valine transport via ABC system (periplasm), encoded by JX_bin_10_GM000799.
- ATP [cytosol] + L-Cysteine [cytosol] + H2O [cytosol] → ADP [cytosol] + L-Cysteine [periplasm] + H+ [cytosol] + Phosphate [cytosol]. L-cysteine export via ABC system (cytoplasm to periplasm) (EC 3.6.3.21), encoded by JX_bin_10_GM000299.
- ATP [cytosol] + L-Cysteine [periplasm] + H2O [cytosol] → ADP [cytosol] + L-Cysteine [cytosol] + H+ [cytosol] + Phosphate [cytosol]. L-cysteine uptake via ABC system (periplasm) (EC 3.6.3.21), encoded by JX_bin_10_GM001506.
- ATP [cytosol] + Glycine betaine [periplasm] + H2O [cytosol] → ADP [cytosol] + Glycine betaine [cytosol] + H+ [cytosol] + Phosphate [cytosol]. Glycine betaine transport via ABC system (periplasm), encoded by JX_bin_10_GM000252 or JX_bin_10_GM000323.
- Glycine betaine [cytosol] + H+ [periplasm] → Glycine betaine [periplasm] + H+ [cytosol]. Glycine betaine transport via proton antiport (periplasm), no gene assigned.
- ATP [cytosol] + H2O [cytosol] + Spermidine [periplasm] → ADP [cytosol] + H+ [cytosol] + Phosphate [cytosol] + Spermidine [cytosol]. Spermidine transport via ABC system (periplasm) (EC 3.6.3.31), encoded by JX_bin_10_GM000967.
- H+ [periplasm] + Spermidine [cytosol] → H+ [cytosol] + Spermidine [periplasm]. Spermidine transport out via proton antiport (periplasm), no gene assigned.